Cardiolipin Biosynthesis CL(18:1(9Z)/22:6(4Z,7Z,10Z,13Z,16Z,19Z)/18:2(9Z,12Z)/16:1(9Z)) (SMP0293824)

Organism: Mus musculus
Category: Metabolite Pathway / Metabolic

Description
Cardiolipin (CL) is an important component of the inner mitochondrial membrane where it constitutes about 20% of the total lipid composition. It is essential for the optimal function of numerous enzymes that are involved in mitochondrial energy metabolism (Wikipedia). Cardiolipin biosynthesis occurs mainly in the mitochondria, but there also exists an alternative synthesis route for CDP-diacylglycerol that takes place in the endoplasmic reticulum. This second route may supplement this pathway. All membrane-localized enzymes are coloured dark green in the image. First, dihydroxyacetone phosphate (or glycerone phosphate) from glycolysis is used by the cytosolic enzyme glycerol-3-phosphate dehydrogenase [NAD(+)] to synthesize sn-glycerol 3-phosphate. Second, the mitochondrial outer membrane enzyme glycerol-3-phosphate acyltransferase esterifies an acyl-group to the sn-1 position of sn-glycerol 3-phosphate to form 1-acyl-sn-glycerol 3-phosphate (lysophosphatidic acid or LPA). Third, the enzyme 1-acyl-sn-glycerol-3-phosphate acyltransferase converts LPA into phosphatidic acid (PA or 1,2-diacyl-sn-glycerol 3-phosphate) by esterifying an acyl-group to the sn-2 position of the glycerol backbone. PA is then transferred to the inner mitochondrial membrane to continue cardiolipin synthesis. Fourth, magnesium-dependent phosphatidate cytidylyltransferase catalyzes the conversion of PA into CDP-diacylglycerol. Fifth, CDP-diacylglycerol--glycerol-3-phosphate 3-phosphatidyltransferase synthesizes phosphatidylglycerophosphate (PGP). Sixth, phosphatidylglycerophosphatase and protein-tyrosine phosphatase dephosphorylates PGP to form phosphatidylglycerol (PG). Last, cardiolipin synthase catalyzes the synthesis of cardiolipin by transferring a phosphatidyl group from a second CDP-diacylglycerol to PG. It requires a divalent metal cation cofactor.

Reactions among these elements
1. Dihydroxyacetone phosphate + NADH => Glycerol 3-phosphate + NAD; catalysed by Glycerol-3-phosphate dehydrogenase [NAD(+)], cytoplasmic (Gpd1)
2. Oleoyl-CoA + Glycerol 3-phosphate => Coenzyme A + LysoPA(18:1(9Z)/0:0); catalysed by Glycerol-3-phosphate acyltransferase (Gpam), glycerol-3-phosphate acyltransferase
3. LysoPA(18:1(9Z)/0:0) + Docosahexaenoyl-CoA => PA(18:1(9Z)/22:6(4Z,7Z,10Z,13Z,16Z,19Z)) + Coenzyme A; catalysed by 1-Acyl-sn-glycerol-3-phosphate acyltransferase epsilon (Agpat5)
4. Cytidine triphosphate + PA(18:1(9Z)/22:6(4Z,7Z,10Z,13Z,16Z,19Z)) => Pyrophosphate + CDP-DG(18:1(9Z)/22:6(4Z,7Z,10Z,13Z,16Z,19Z)); catalysed by Phosphatidate cytidylyltransferase 2 (Cds2)
5. CDP-DG(18:1(9Z)/22:6(4Z,7Z,10Z,13Z,16Z,19Z)) + Glycerol 3-phosphate => PGP(18:1(9Z)/22:6(4Z,7Z,10Z,13Z,16Z,19Z)) + Cytidine monophosphate; catalysed by CDP-diacylglycerol--glycerol-3-phosphate 3-phosphatidyltransferase, mitochondrial (Pgs1)

Proteins
Glycerol-3-phosphate dehydrogenase [NAD(+)], cytoplasmic (Gpd1, P13707); Glycerol-3-phosphate dehydrogenase [NAD(+)], cytoplasmic (Gpd1, Q5DTS5); 1-Acyl-sn-glycerol-3-phosphate acyltransferase epsilon (Agpat5, Q9D1E8); 1-acyl-sn-glycerol-3-phosphate acyltransferase epsilon (Agpat5, Q8CGN6); Phosphatidate cytidylyltransferase 2 (Cds2, Q99L43); Phosphatidate cytidylyltransferase 2 (Cds2, Q6NSU1); CDP-diacylglycerol--glycerol-3-phosphate 3-phosphatidyltransferase, mitochondrial (Pgs1, Q8BHF7); CDP-diacylglycerol--glycerol-3-phosphate 3-phosphatidyltransferase, mitochondrial (Pgs1, Q8R4R7); Phosphatidylglycerophosphatase and protein-tyrosine phosphatase 1 (Ptpmt1, Q66GT5); Phosphatidylglycerophosphatase and protein-tyrosine phosphatase 1 (Ptpmt1, Q9D622); Glycerol-3-phosphate acyltransferase; Cardiolipin synthase

Genes in the diagram
Gpam, Crls1

Metabolites
CDP-DG(18:1(9Z)/22:6(4Z,7Z,10Z,13Z,16Z,19Z)); CDP-DG(18:2(9Z,12Z)/16:1(9Z)); Coenzyme A; Cytidine monophosphate; Cytidine triphosphate; Dihydroxyacetone phosphate; Docosahexaenoyl-CoA; Glycerol 3-phosphate; Hydrogen Ion; LysoPA(18:1(9Z)/0:0); NAD; NADH; Oleoyl-CoA; PA(18:1(9Z)/22:6(4Z,7Z,10Z,13Z,16Z,19Z)); PG(16:0/16:0); PGP(18:1(9Z)/22:6(4Z,7Z,10Z,13Z,16Z,19Z)); Phosphate; Pyrophosphate; Water

References
PMID 3027100, PMID 3755721, PMID 3015943, PMID 1721057, PMID 16682971, PMID 16141072